Fructose and mannose metabolism in Leptospira interrogans serovar Bataviae
Subsystem of 312175.13 (emmamglass/PATHGENN), a genome-scale metabolic model of Leptospira interrogans serovar Bataviae. It holds 15 reactions and 18 genes.
The model file names no subsystems; reactions are grouped by the subsystem or pathway that their identifiers have in BiGG, VMH, KEGG or MetaCyc, so a group may be only a fragment of its pathway.
Identifiers like dat:HRM2_08670 are KEGG genes, often of other species, which seem to stand in for this genome's matching genes.

1. Protein-N(pai)-phosphohistidine:sugar N(pai)-phosphotransferase, EC 2.7.1.69
   D-Mannitol + Protein N-pros-phosphohistidine ⇌ Protein histidine + 1-O-phosphonato-D-mannitol  (cytosol)
   Genes: dat:HRM2_08670

2. Protein-N(pai)-phosphohistidine:sugar N(pai)-phosphotransferase, EC 2.7.1.69
   D-Fructose + Protein N-pros-phosphohistidine ⇌ D-fructose-1-phosphate + Protein histidine  (cytosol)
   Genes: lic:LIC_12955

3. D-Fructose 1-phosphate D-glyceraldehyde-3-phosphate-lyase, EC 4.1.2.13
   D-fructose-1-phosphate ⇌ Glycerone-phosphate + D-Glyceraldehyde  (cytosol)
   Genes: lil:LA_1532

4. Protein-N(pai)-phosphohistidine:sugar N(pai)-phosphotransferase, EC 2.7.1.69
   Sorbitol + Protein N-pros-phosphohistidine ⇌ D-mannitol-1-phosphate + Protein histidine  (cytosol)
   Genes: lbj:LBJ_2844

5. Mannose-1-Phosphate Guanylyltransferase, EC 2.7.7.13
   GTP + D-Mannose1-phosphate → PPi + GDP-mannose  (cytosol)
   Genes: ncl:C5F47_02775 or lic:LIC_12243 or ful:C4N20_04100 or cte:CT2056

6. GDP-D-mannose 4,6-dehydratase, EC 4.2.1.47
   GDP-mannose → H2O + GDP-4-dehydro-D-rhamnose  (cytosol)
   Genes: lic:LIC_13168 or hty:BN2458_PEG0800

7. GDP-6-deoxy-D-mannose:NADP+ 4-oxidoreductase, EC 1.1.1.187, 1.1.1.281
   GDP-D-rhamnose + NADP ⇌ GDP-4-dehydro-D-rhamnose + NADPH + H+  (cytosol)
   Genes: lil:LA_0235

8. GDP-6-deoxy-D-mannose:NAD+ 4-oxidoreductase, EC 1.1.1.187, 1.1.1.281
   GDP-D-rhamnose + NAD ⇌ NADH + H+ + GDP-4-dehydro-D-rhamnose  (cytosol)
   Genes: lil:LA_0235

9. GDP-L-fucose synthase, EC 1.1.1.271
   NADPH + H+ + GDP-4-dehydro-D-rhamnose ⇌ GDP-L-fucose + NADP  (cytosol)
   Genes: lil:LA_1577

10. D-Allose-6-Phosphate Aldose-Ketose-Isomerase, EC 5.3.1.-
   D-Allose 6-phosphate ⇌ Allulose 6-phosphate  (cytosol)
   Genes: lil:LA_0369

11. D-Mannitol:NAD+ 2-oxidoreductase, EC 1.1.1.11, 1.1.1.124, 1.1.1.138
   NAD + D-Mannitol ⇌ D-Fructose + NADH + H+  (cytosol)
   Genes: bid:Bind_3797

12. ATP:D-fructose 6-phosphotransferase, EC 2.7.1.1, 2.7.1.4
   ATP + D-Fructose ⇌ ADP + H+ + 6-O-phosphonato-beta-D-fructofuranose  (cytosol)
   Genes: bme:BMEI1779

13. D-mannose-6-phosphate aldose-ketose-isomerase, EC 5.3.1.8
   D-mannose-6-phosphate ⇌ 6-O-phosphonato-beta-D-fructofuranose  (cytosol)
   Genes: lil:LA_0656

14. D-Mannose 6-phosphate 1,6-phosphomutase, EC 5.4.2.8
   D-Mannose1-phosphate ⇌ D-mannose-6-phosphate  (cytosol)
   Genes: lil:LA_3800

15. L-fucose:NAD+ 1-oxidoreductase, EC 1.1.1.122
   L-Fucose + NAD ⇌ L-Fucono-1,5-lactone + NADH + H+  (cytosol)
   Genes: con:TQ29_11650